Pyruvate metabolism in an organism or community that the file does not name
Subsystem of ModelinRefCondition_db4p (SystemsBioinformatics/cbmpy), a genome-scale metabolic model of an organism or community that the file does not name. It holds 5 reactions.
The model file names no subsystems; reactions are grouped by the subsystem or pathway that their identifiers have in BiGG, VMH, KEGG or MetaCyc, so a group may be only a fragment of its pathway.

1. D-Lactaldehyde_NAD+ oxidoreductase (glutathione-formylating)
   NAD+ + Reduced glutathione + D-Lactaldehyde ⇌ H+ + NADH + (R)-S-Lactoylglutathione  (cytosol)

2. D-lactate dehydrogenase, EC 1.1.1.28
   NAD+ + D-Lactate ⇌ H+ + NADH + Pyruvate  (cytosol)

3. acetate kinase, EC 2.7.2.1, 2.7.2.15
   ATP + Acetate ⇌ ADP + Acetyl phosphate  (cytosol)

4. phosphotransacetylase, EC 2.3.1.8
   Acetyl-CoA + Phosphate ⇌ CoA + Acetyl phosphate  (cytosol)

5. acetyl-CoA synthetase, EC 6.2.1.1
   ATP + CoA + Acetate → Diphosphate + Acetyl-CoA + AMP  (cytosol)